glucosinolate biosynthesis from tyrosine in an organism or community that the file does not name
Subsystem of filtered-Reactions.tbl (DriesClose/Validation-PaRMMoSaHN), a genome-scale metabolic model of an organism or community that the file does not name. It holds 7 reactions and 3 genes.

- H2O + L-Cysteine → H+ + Pyruvate + NH3 + H2S in the cytosol. L-Cysteine hydrogen-sulfide-lyase (deaminating; pyruvate-forming) (EC 4.4.1.1, 4.2.1.15), encoded by MAHDIM_00730 or MAHDIM_04655 or MAHDIM_11165.
- H2O + L-Cystine ⇌ Pyruvate + NH3 + Thiocysteine in the cytosol. L-Cystine L-Cysteine-lyase (deaminating) (EC 4.4.1.1, 4.2.1.15), encoded by MAHDIM_00730 or MAHDIM_04655 or MAHDIM_11165.
- H2O + Cystathionine → Pyruvate + NH3 + Homocysteine in the cytosol. Cystathionine L-homocysteine-lyase (deaminating) (EC 4.4.1.13, 4.4.1.6, 4.4.1.8), encoded by MAHDIM_00730 or MAHDIM_04655.
- H2O + Selenocystathionine → Pyruvate + NH3 + Selenohomocysteine in the cytosol. Selenocystathionine L-homocysteine-lyase (deaminating) (EC 4.4.1.13, 4.4.1.6, 4.4.1.8), encoded by MAHDIM_00730 or MAHDIM_04655.
- H2O + H+ + S-Alkyl-L-cysteine → Pyruvate + NH3 + Alkyl thiol in the cytosol. S-Alkyl-L-cysteine alkylthiol-lyase (deaminating) (EC 4.4.1.13, 4.4.1.6, 4.4.1.8), encoded by MAHDIM_00730 or MAHDIM_04655.
- H2O + H+ + S-Aryl-L-cysteine → Pyruvate + NH3 + RSH in the cytosol. RS-CH2-CH(NH3+)COO- thiol-lyase (deaminating) (EC 4.4.1.13, 4.4.1.6, 4.4.1.8), encoded by MAHDIM_00730 or MAHDIM_04655.
- H2O + (2R)-2-azaniumyl-4-{[(2R)-2-azaniumyl-2-carboxylatoethyl]sulfanyl}butanoate → Pyruvate + NH3 + Homocysteine in the cytosol. L-cystathionine L-homocysteine-lyase (deaminating; pyruvate-forming) (EC 4.4.1.13, 4.4.1.6, 4.4.1.8), encoded by MAHDIM_00730 or MAHDIM_04655.